iECO103_1326 (pascalaldo/bigg_models_data): Cofactor and Prosthetic Group Biosynthesis (part 1 of 2)
Organism: an organism or community that the file does not name
228 reactions and 179 genes.
The model file names no subsystems; reactions are grouped by the subsystem or pathway that their identifiers have in BiGG, VMH, KEGG or MetaCyc, so a group may be only a fragment of its pathway.

1. acyl-carrier protein synthase (ACPS1), EC 2.7.8.7
   apoprotein + CoA => acyl carrier protein + H+ + Adenosine 3',5'-bisphosphate  (cytosol)
   Genes: ECO103_4195 or ECO103_3141

2. 4-amino-4-deoxychorismate synthase (ADCS), EC 2.6.1.85
   chorismate + L-Glutamine => 4-amino-4-deoxychorismate + L-Glutamate  (cytosol)
   Genes: ECO103_4079 and ECO103_2001

3. 4-aminobenzoate synthase (ADCL), EC 4.1.3.38
   4-amino-4-deoxychorismate => 4-Aminobenzoate + H+ + Pyruvate  (cytosol)
   Genes: ECO103_1141

4. dihydropteroate synthase (DHPS2), EC 2.5.1.15
   4-Aminobenzoate + 6-hydroxymethyl-dihydropterin pyrophosphate => Dihydropteroate + Diphosphate  (cytosol)
   Genes: ECO103_3924

5. dihydrofolate synthase (DHFS), EC 6.3.2.12, 6.3.2.17
   ATP + Dihydropteroate + L-Glutamate => ADP + 7,8-Dihydrofolate + H+ + Phosphate  (cytosol)
   Genes: ECO103_2779

6. dihydrofolate reductase (DHFR), EC 1.5.1.3
   7,8-Dihydrofolate + H+ + NADPH <=> NADP+ + 5,6,7,8-Tetrahydrofolate  (cytosol)
   Genes: ECO103_1746 or ECO103_0051

7. 1-deoxy-D-xylulose 5-phosphate synthase (DXPS), EC 2.2.1.7
   Glyceraldehyde 3-phosphate + H+ + Pyruvate => CO2 + 1-deoxy-D-xylulose 5-phosphate  (cytosol)
   Genes: ECO103_0394

8. 1-deoxy-D-xylulose reductoisomerase (DXPRIi), EC 1.1.1.267
   1-deoxy-D-xylulose 5-phosphate + H+ + NADPH => 2-C-methyl-D-erythritol 4-phosphate + NADP+  (cytosol)
   Genes: ECO103_0171

9. 2-C-methyl-D-erythritol 4-phosphate cytidylyltransferase (MEPCT), EC 2.7.7.60
   2-C-methyl-D-erythritol 4-phosphate + CTP + H+ => 4-(cytidine 5'-diphospho)-2-C-methyl-D-erythritol + Diphosphate  (cytosol)
   Genes: ECO103_3289

10. 4-(cytidine 5'-diphospho)-2-C-methyl-D-erythritol kinase (CDPMEK), EC 2.7.1.148
   4-(cytidine 5'-diphospho)-2-C-methyl-D-erythritol + ATP => 2-phospho-4-(cytidine 5'-diphospho)-2-C-methyl-D-erythritol + ADP + H+  (cytosol)
   Genes: ECO103_1310

11. 2-C-methyl-D-erythritol 2,4-cyclodiphosphate synthase (MECDPS), EC 4.6.1.12
   2-phospho-4-(cytidine 5'-diphospho)-2-C-methyl-D-erythritol => 2-C-methyl-D-erythritol 2,4-cyclodiphosphate + CMP  (cytosol)
   Genes: ECO103_3288

12. 2C-methyl-D-erythritol 2,4 cyclodiphosphate dehydratase (MECDPDH5)
   2-C-methyl-D-erythritol 2,4-cyclodiphosphate + 2 Flavodoxin reduced + H+ => 2 flavodoxin semi oxidized + 1-hydroxy-2-methyl-2-(E)-butenyl 4-diphosphate + H2O  (cytosol)
   Genes: (ECO103_3470 and ECO103_3032) or (ECO103_0681 and ECO103_3032)

13. 1-hydroxy-2-methyl-2-(E)-butenyl 4-diphosphate reductase (dmpp) (DMPPS), EC 1.17.1.2
   1-hydroxy-2-methyl-2-(E)-butenyl 4-diphosphate + H+ + NADH => Dimethylallyl diphosphate + H2O + NAD+  (cytosol)
   Genes: ECO103_0030

14. dimethylallyltranstransferase (DMATT), EC 2.5.1.1
   Dimethylallyl diphosphate + Isopentenyl diphosphate => Geranyl diphosphate + Diphosphate  (cytosol)
   Genes: ECO103_0395

15. geranyltranstransferase (GRTT), EC 2.5.1.10
   Geranyl diphosphate + Isopentenyl diphosphate => Farnesyl diphosphate + Diphosphate  (cytosol)
   Genes: ECO103_0395

16. Heme O synthase (HEMEOS), EC 2.5.1.-
   Farnesyl diphosphate + H2O + Protoheme => Heme O + Diphosphate  (cytosol)
   Genes: ECO103_0405

17. Octaprenyl pyrophosphate synthase (OCTDPS), EC 2.5.1.90
   Farnesyl diphosphate + 5 Isopentenyl diphosphate => all-trans-Octaprenyl diphosphate + 5 Diphosphate  (cytosol)
   Genes: ECO103_3934

18. 1,4-dihydroxy-2-naphthoate octaprenyltransferase (DHNAOT4), EC 2.5.1.74
   1,4-Dihydroxy-2-naphthoate + H+ + all-trans-Octaprenyl diphosphate => 2-Demethylmenaquinol 8 + CO2 + Diphosphate  (cytosol)
   Genes: ECO103_4598

19. S-adenosylmethione:2-demthylmenaquinole methyltransferase (menaquinone 8) (AMMQLT8), EC 2.1.1.163
   2-Demethylmenaquinol 8 + S-Adenosyl-L-methionine => S-Adenosyl-L-homocysteine + H+ + Menaquinol 8  (cytosol)
   Genes: ECO103_4330

20. Hydroxybenzoate octaprenyltransferase (HBZOPT), EC 2.5.1.39
   4-Hydroxybenzoate + all-trans-Octaprenyl diphosphate => 3-Octaprenyl-4-hydroxybenzoate + Diphosphate  (cytosol)
   Genes: ECO103_4789

21. Octaprenyl-hydroxybenzoate decarboxylase (OPHBDC), EC 4.1.1.98
   3-Octaprenyl-4-hydroxybenzoate + H+ => 2-Octaprenylphenol + CO2  (cytosol)
   Genes: ECO103_4322 and ECO103_2775

22. 2-Octaprenylphenol hydroxylase (OPHHX)
   2-Octaprenylphenol + 0.5 O2 => 2-Octaprenyl-6-hydroxyphenol  (cytosol)
   Genes: ECO103_4328

23. 2-octaprenyl-6-hydroxyphenol methylase (OHPHM), EC 2.1.1.222
   2-Octaprenyl-6-hydroxyphenol + S-Adenosyl-L-methionine => 2-Octaprenyl-6-methoxyphenol + S-Adenosyl-L-homocysteine + H+  (cytosol)
   Genes: ECO103_2701

24. 2-octaprenyl-6-methoxyphenol hydroxylase (OMPHHX)
   2-Octaprenyl-6-methoxyphenol + 0.5 O2 => 2-Octaprenyl-6-methoxy-1,4-benzoquinol  (cytosol)
   Genes: ECO103_3483

25. 2-Octaprenyl-6-methoxy-benzoquinol methylase (OMBZLM), EC 2.1.1.201
   2-Octaprenyl-6-methoxy-1,4-benzoquinol + S-Adenosyl-L-methionine => 2-Octaprenyl-3-methyl-6-methoxy- 1,4-benzoquinol + S-Adenosyl-L-homocysteine + H+  (cytosol)
   Genes: ECO103_4330

26. 2-Octaprenyl-3-methyl-6-methoxy-1,4-benzoquinol hydroxylase (OMMBLHX)
   2-Octaprenyl-3-methyl-6-methoxy- 1,4-benzoquinol + 0.5 O2 => 2-Octaprenyl-3-methyl-5-hydroxy-6-methoxy-1,4-benzoquinol  (cytosol)
   Genes: ECO103_0669

27. 3-Dimethylubiquinonol 3-methyltransferase (DMQMT), EC 2.1.1.64
   2-Octaprenyl-3-methyl-5-hydroxy-6-methoxy-1,4-benzoquinol + S-Adenosyl-L-methionine => S-Adenosyl-L-homocysteine + H+ + Ubiquinol-8  (cytosol)
   Genes: ECO103_2701

28. 2-Octaprenyl-3-methyl-6-methoxy-1,4-benzoquinol hydroxylase (anaerobic) (OMMBLHX3)
   2-Octaprenyl-3-methyl-6-methoxy- 1,4-benzoquinol + 2 ATP + 3 H2O + NAD+ => 2-Octaprenyl-3-methyl-5-hydroxy-6-methoxy-1,4-benzoquinol + 2 ADP + 3 H+ + NADH + 2 Phosphate  (cytosol)

29. 2-octaprenyl-6-methoxyphenol hydroxylase (anaerobic) (OMPHHX3)
   2-Octaprenyl-6-methoxyphenol + 2 ATP + 3 H2O + NAD+ => 2-Octaprenyl-6-methoxy-1,4-benzoquinol + 2 ADP + 3 H+ + NADH + 2 Phosphate  (cytosol)

30. 2-Octaprenylphenol hydroxylase (anaerobic) (OPHHX3)
   2-Octaprenylphenol + 2 ATP + 3 H2O + NAD+ => 2-Octaprenyl-6-hydroxyphenol + 2 ADP + 3 H+ + NADH + 2 Phosphate  (cytosol)

31. Undecaprenyl diphosphate synthase (UDCPDPS), EC 2.5.1, 2.5.1.31, 2.5.1.
   Farnesyl diphosphate + 8 Isopentenyl diphosphate => 8 Diphosphate + Undecaprenyl diphosphate  (cytosol)
   Genes: ECO103_0172

32. isopentenyl-diphosphate D-isomerase (IPDDI), EC 5.3.3.2
   Isopentenyl diphosphate <=> Dimethylallyl diphosphate  (cytosol)
   Genes: ECO103_3464

33. 1-hydroxy-2-methyl-2-(E)-butenyl 4-diphosphate reductase (ipdp) (IPDPS), EC 1.17.1.2
   1-hydroxy-2-methyl-2-(E)-butenyl 4-diphosphate + H+ + NADH => H2O + Isopentenyl diphosphate + NAD+  (cytosol)
   Genes: ECO103_0030

34. 2C methyl D erythritol 2 4 cyclodiphosphate dehydratase (MECDPDH2)
   2-C-methyl-D-erythritol 2,4-cyclodiphosphate + NADH => 1-hydroxy-2-methyl-2-(E)-butenyl 4-diphosphate + H2O + NAD+  (cytosol)
   Genes: ECO103_3032

35. Pyridoxine 5'-phosphate synthase (PDX5PS)
   1-deoxy-D-xylulose 5-phosphate + NAD+ + O-Phospho-4-hydroxy-L-threonine => CO2 + 2 H2O + H+ + NADH + Pyridoxine 5'-phosphate + Phosphate  (cytosol)
   Genes: ECO103_0055 and ECO103_3142

36. pyridoxine 5'-phosphate oxidase (anaerboic (PDX5PO2)
   NAD+ + Pyridoxine 5'-phosphate => H+ + NADH + Pyridoxal 5'-phosphate  (cytosol)

37. D-alanine transaminase (ALATA_D2)
   D-Alanine + Pyridoxal 5'-phosphate => Pyridoxamine 5'-phosphate + Pyruvate  (cytosol)
   Genes: ECO103_3072 or ECO103_0914

38. hypothetical enyme (HYPOE), EC 3.1.3.74
   H2O + Pyridoxamine 5'-phosphate => Phosphate + Pyridoxamine  (cytosol)

39. pyridoxamine kinase (PYDAMK), EC 2.7.1.35
   ATP + Pyridoxamine => ADP + H+ + Pyridoxamine 5'-phosphate  (cytosol)
   Genes: ECO103_2937

40. pyridoxamine 5'-phosphate oxidase (PYAM5PO), EC 1.4.3.5
   H2O + O2 + Pyridoxamine 5'-phosphate => Hydrogen peroxide + Ammonium + Pyridoxal 5'-phosphate  (cytosol)
   Genes: ECO103_1779

41. alanine transaminase (ALATA_L2)
   L-Alanine + Pyridoxal 5'-phosphate => Pyridoxamine 5'-phosphate + Pyruvate  (cytosol)
   Genes: ECO103_0914 or ECO103_3072

42. Pyridoxal 5-phosphate phosphatase (PYDXPP), EC 3.1.3.74
   H2O + Pyridoxal 5'-phosphate => Phosphate + Pyridoxal  (cytosol)
   Genes: ECO103_0423 or ECO103_4337 or ECO103_0754

43. pyridoxal kinase (PYDXK), EC 2.7.1.35
   ATP + Pyridoxal => ADP + H+ + Pyridoxal 5'-phosphate  (cytosol)
   Genes: ECO103_1777 or ECO103_2937

44. pyridoxine 5'-phosphate oxidase (PDX5POi), EC 1.4.3.5
   O2 + Pyridoxine 5'-phosphate => Hydrogen peroxide + Pyridoxal 5'-phosphate  (cytosol)
   Genes: ECO103_1779

45. Pyridoxine 5-phosphate phosphatase (PDXPP), EC 3.1.3.74
   H2O + Pyridoxine 5'-phosphate => Phosphate + Pyridoxine  (cytosol)
   Genes: ECO103_0754

46. pyridoxine kinase (PYDXNK), EC 2.7.1.35
   ATP + Pyridoxine => ADP + H+ + Pyridoxine 5'-phosphate  (cytosol)
   Genes: ECO103_2937

47. thiazole phosphate synthesis (THZPSN3)
   ATP + dehydroglycine + 1-deoxy-D-xylulose 5-phosphate + H+ + IscS with bound sulfur + NADPH => 4-Methyl-5-(2-phosphoethyl)-thiazole + AMP + CO2 + 2 H2O + IscS sulfur acceptor protein + NADP+ + Diphosphate  (cytosol)
   Genes: ECO103_3047 and ECO103_4741 and ECO103_4738 and ECO103_0397 and ECO103_4740

48. thiamine-phosphate diphosphorylase (TMPPP), EC 2.5.1.3
   2-Methyl-4-amino-5-hydroxymethylpyrimidine diphosphate + 4-Methyl-5-(2-phosphoethyl)-thiazole + H+ => Diphosphate + Thiamin monophosphate  (cytosol)
   Genes: ECO103_4742

49. thiamine-phosphate kinase (TMPK), EC 2.7.4.16
   ATP + Thiamin monophosphate => ADP + Thiamine diphosphate  (cytosol)
   Genes: ECO103_0391

50. thiamin pyrophosphatase (TDP), EC 3.6.1, 3.6.1.-, 3.6.1.15
   H2O + Thiamine diphosphate => H+ + Phosphate + Thiamin monophosphate  (cytosol)
   Genes: ECO103_1258

51. ThDP adenylyl transferase (ThDPAT), EC 2.7.7
   ADP + H+ + Thiamine diphosphate => adenosine thiamine triphosphate + Phosphate  (cytosol)

52. ISC Cysteine desulfuration (ICYSDS)
   L-Cysteine + IscS sulfur acceptor protein => L-Alanine + IscS with bound sulfur  (cytosol)
   Genes: ECO103_3047

53. 8-amino-7-oxononanoate synthase (AOXSr2), EC 2.3.1.47
   L-Alanine + Pimeloyl-[acyl-carrier protein] => 8-Amino-7-oxononanoate + acyl carrier protein + CO2  (cytosol)
   Genes: ECO103_0811

54. adenosylmethionine-8-amino-7-oxononanoate transaminase (AMAOTr), EC 2.6.1.62
   8-Amino-7-oxononanoate + S-Adenosyl-L-methionine <=> S-Adenosyl-4-methylthio-2-oxobutanoate + 7,8-Diaminononanoate  (cytosol)
   Genes: ECO103_0809

55. dethiobiotin synthase (DBTS), EC 6.3.3.3
   ATP + CO2 + 7,8-Diaminononanoate => ADP + Dethiobiotin + 3 H+ + Phosphate  (cytosol)
   Genes: ECO103_0813

56. Biotin synthase (BTS5)
   [2Fe-2S] iron-sulfur cluster + S-Adenosyl-L-methionine + Dethiobiotin => [2Fe-1S] desulfurated iron-sulfur cluster + Biotin + 5'-Deoxyadenosine + H+ + L-Methionine  (cytosol)
   Genes: ECO103_0810

57. ISC [2Fe-2S] regeneration (I2FE2SR)
   [2Fe-1S] desulfurated iron-sulfur cluster + IscS with bound sulfur + IscU scaffold protein => 4 H+ + IscS sulfur acceptor protein + IscU with bound [2Fe-2S] cluster  (cytosol)
   Genes: ECO103_3047 and ECO103_3046

58. ISC [2Fe-2S] Synthesis II (I2FE2SS2)
   FADH2 + 2 Fe2+ + 2 IscS with bound sulfur + IscU with bound [2Fe-2S] cluster => FAD + 6 H+ + 2 IscS sulfur acceptor protein + IscU with two bound [2Fe-2S] clusters  (cytosol)
   Genes: ECO103_4360 and ECO103_3047 and ECO103_3046

59. ISC [4Fe-4S] Reduction (I4FE4SR)
   FADH2 + 2 H+ + IscU with two bound [2Fe-2S] clusters => FAD + IscU with bound [4Fe-4S] cluster  (cytosol)
   Genes: ECO103_3046

60. ISC [4Fe-4S] Transfer (I4FE4ST)
   4 H+ + IscU with bound [4Fe-4S] cluster => [4Fe-4S] iron-sulfur cluster + IscU scaffold protein  (cytosol)
   Genes: ECO103_3045 and ECO103_3046

61. iron-sulfur cluster damage (peroxide, spontaneous) (FESD1s)
   2 [4Fe-4S] iron-sulfur cluster + Hydrogen peroxide + 2 H+ => 2 [3Fe-4S] damaged iron-sulfur cluster + 2 Fe3+ + 2 H2O  (cytosol)
   Genes: none (spontaneous)

62. iron-sulfur cluster repair (FESR)
   [3Fe-4S] damaged iron-sulfur cluster + Fe2+ => [4Fe-4S] iron-sulfur cluster  (cytosol)
   Genes: ECO103_5008

63. iron-sulfur cluster damage (nitrous oxide, spontaneous) (FESD2s)
   2 [4Fe-4S] iron-sulfur cluster + 2 H+ + 2 Nitric oxide => 2 [3Fe-4S] damaged iron-sulfur cluster + 2 Fe3+ + H2O + Nitrous oxide  (cytosol)
   Genes: none (spontaneous)

64. Fe(III) reduction (FE3Ri)
   FADH2 + 2 Fe3+ => FAD + 2 Fe2+ + 2 H+  (cytosol)
   Genes: ECO103_4321

65. Ferrochelatase (FCLT), EC 4.99.1.1
   Fe2+ + Protoporphyrin => 2 H+ + Protoheme  (cytosol)
   Genes: ECO103_0451

66. ISC [2Fe-2S] Synthesis (I2FE2SS)
   FADH2 + 2 Fe2+ + 2 IscS with bound sulfur + IscU scaffold protein => FAD + 6 H+ + 2 IscS sulfur acceptor protein + IscU with bound [2Fe-2S] cluster  (cytosol)
   Genes: ECO103_4360 and ECO103_3047 and ECO103_3046

67. ISC [2Fe-2S] Transfer (I2FE2ST)
   4 H+ + IscU with bound [2Fe-2S] cluster => [2Fe-2S] iron-sulfur cluster + IscU scaffold protein  (cytosol)
   Genes: ECO103_3045 and ECO103_3046

68. SUF [2Fe-2S] Synthesis (S2FE2SS)
   ATP + FADH2 + 2 Fe2+ + H2O + SufBCD scaffold complex + 2 SufSE with bound sulfur => ADP + FAD + 7 H+ + Phosphate + SufBCD with bound [2Fe-2S] cluster + 2 SufSE sulfur acceptor complex  (cytosol)
   Genes: ECO103_4360 and ECO103_1826 and ECO103_1825 and ECO103_1824 and ECO103_1822 and ECO103_1823

69. SUF [2Fe-2S] Synthesis II (S2FE2SS2)
   ATP + FADH2 + 2 Fe2+ + H2O + SufBCD with bound [2Fe-2S] cluster + 2 SufSE with bound sulfur => ADP + FAD + 7 H+ + Phosphate + SufBCD with two bound [2Fe-2S] clusters + 2 SufSE sulfur acceptor complex  (cytosol)
   Genes: ECO103_4360 and ECO103_1826 and ECO103_1825 and ECO103_1824 and ECO103_1822 and ECO103_1823

70. SUF [4Fe-4S] Reduction (S4FE4SR)
   FADH2 + 2 H+ + SufBCD with two bound [2Fe-2S] clusters => FAD + SufBCD with bound [4Fe-4S] cluster  (cytosol)
   Genes: ECO103_1826 and ECO103_1825 and ECO103_1824

71. SUF [4Fe-4S] Transfer (S4FE4ST)
   4 H+ + SufBCD with bound [4Fe-4S] cluster => [4Fe-4S] iron-sulfur cluster + SufBCD scaffold complex  (cytosol)
   Genes: ECO103_1827 and ECO103_1826 and ECO103_1825 and ECO103_1824

72. Lipoate synthase (LIPOS)
   [4Fe-4S] iron-sulfur cluster + 2 S-Adenosyl-L-methionine + H+ + NAD+ + octanoate (protein bound) => [2Fe-2S] iron-sulfur cluster + 2 5'-Deoxyadenosine + 2 Fe2+ + lipoate (protein bound) + 2 L-Methionine + NADH  (cytosol)
   Genes: ECO103_0635

73. 5'-deoxyadenosine nuclosidase (5DOAN)
   5'-Deoxyadenosine + H2O => 5'-deoxyribose + Adenine  (cytosol)
   Genes: ECO103_0159

74. sirohydrochlorin ferrochelatase (SHCHF), EC 4.99.1.4
   Fe2+ + sirohydrochlorin => 3 H+ + Siroheme  (cytosol)
   Genes: ECO103_4087

75. SUF [2Fe-2S] regeneration (S2FE2SR)
   [2Fe-1S] desulfurated iron-sulfur cluster + ATP + H2O + SufBCD scaffold complex + SufSE with bound sulfur => ADP + 5 H+ + Phosphate + SufBCD with bound [2Fe-2S] cluster + SufSE sulfur acceptor complex  (cytosol)
   Genes: ECO103_1826 and ECO103_1825 and ECO103_1824 and ECO103_1822 and ECO103_1823

76. SUF [2Fe-2S] Transfer (S2FE2ST)
   4 H+ + SufBCD with bound [2Fe-2S] cluster => [2Fe-2S] iron-sulfur cluster + SufBCD scaffold complex  (cytosol)
   Genes: ECO103_1827 and ECO103_1826 and ECO103_1825 and ECO103_1824

77. SUF Cysteine desulfuration (SCYSDS)
   L-Cysteine + SufSE sulfur acceptor complex => L-Alanine + SufSE with bound sulfur  (cytosol)
   Genes: ECO103_1822 and ECO103_1823

78. MoaD sulfuration (nadh, assumed) (MOADSUx)
   IscS with bound sulfur + MoaD Protein with bound AMP + NADH => AMP + IscS sulfur acceptor protein + MoaD Protein with thiocarboxylate + NAD+  (cytosol)
   Genes: ECO103_3047 and ECO103_0819

79. molybdopterin synthase (MPTS)
   cyclic pyranopterin monophosphate + Cu2+ + 2 MoaD Protein with thiocarboxylate => 5 H+ + 2 MoaD Protein with carboxylate + molybdopterin  (cytosol)
   Genes: ECO103_0819 and ECO103_0820

80. molybdopterin synthase sulfurylase (MPTSS)
   ATP + H+ + MoaD Protein with carboxylate => MoaD Protein with bound AMP + Diphosphate  (cytosol)
   Genes: ECO103_0870

81. molybdopterin adenylyltransferase (MPTAT), EC 2.7.7.75
   ATP + H+ + molybdopterin => adenylated molybdopterin + Diphosphate  (cytosol)
   Genes: ECO103_0010

82. bis-molybdenum cofactor synthase (BMOCOS)
   molybdenum cofactor + adenylated molybdopterin => AMP + bis-molybdenum cofactor + Cu2+  (cytosol)
   Genes: ECO103_0871

83. bis-molybdopterin guanine dinucleotide synthase (single GDP) (BMOGDS1)
   bis-molybdenum cofactor + GTP + H+ => bis-molybdopterin mono-guanine dinucleotide + Diphosphate  (cytosol)
   Genes: ECO103_4313 or (ECO103_4313 and ECO103_4314)

84. bis-molybdopterin guanine dinucleotide synthase (BMOGDS2)
   bis-molybdopterin mono-guanine dinucleotide + GTP + H+ => bis-molybdopterin guanine dinucleotide + Diphosphate  (cytosol)
   Genes: ECO103_4313 or (ECO103_4313 and ECO103_4314)

85. tungsten bispterin cofactor synthase (BWCOS)
   adenylated molybdopterin + tungsten binding cofactor => AMP + tungsten bispterin cofactor + Cu2+  (cytosol)
   Genes: ECO103_0871

86. tungsten bispterin guanine dinucleotide synthase (single GDP) (BWCOGDS1)
   tungsten bispterin cofactor + GTP + H+ => tungsten bispterin cofactor mono-guanine dinucleotide + Diphosphate  (cytosol)
   Genes: ECO103_4313 or (ECO103_4313 and ECO103_4314)

87. tungsten bispterin guanine dinucleotide synthase (BWCOGDS2)
   tungsten bispterin cofactor mono-guanine dinucleotide + GTP + H+ => tungsten bispterin cofactor guanine dinucleotide + Diphosphate  (cytosol)
   Genes: ECO103_4313 or (ECO103_4313 and ECO103_4314)

88. molybdenum cofactor synthase (MOCOS)
   2 H+ + Molybdate + adenylated molybdopterin => AMP + Cu2+ + H2O + molybdenum cofactor  (cytosol)
   Genes: ECO103_0871

89. molybdopterin cytidine dinucleotide synthase (MOCDS)
   CTP + H+ + molybdenum cofactor => molybdopterin cytosine dinucleotide + Diphosphate  (cytosol)
   Genes: ECO103_3452

90. molybdopterin guanine dinucleotide synthase (MOGDS)
   GTP + H+ + molybdenum cofactor => molybdopterin guanine dinucleotide + Diphosphate  (cytosol)
   Genes: ECO103_4313 or (ECO103_4313 and ECO103_4314)

91. tungsten pterin cofactor synthase (WCOS)
   2 H+ + adenylated molybdopterin + tungstate => AMP + Cu2+ + H2O + tungsten binding cofactor  (cytosol)
   Genes: ECO103_0871

92. thiazole phosphate synthesis (THZPSN)
   ATP + L-Cysteine + 1-deoxy-D-xylulose 5-phosphate + L-Tyrosine => 4-Hydroxy-benzyl-alcohol + 4-Methyl-5-(2-phosphoethyl)-thiazole + L-Alanine + AMP + CO2 + H2O + H+ + Diphosphate  (cytosol)
   Genes: ECO103_3047 and ECO103_4741 and (ECO103_4738 and ECO103_4739) and ECO103_0397 and ECO103_4740

93. gamma-glutamylcysteine synthetase (GLUCYS), EC 6.3.2.2
   ATP + L-Cysteine + L-Glutamate => ADP + gamma-L-Glutamyl-L-cysteine + H+ + Phosphate  (cytosol)
   Genes: ECO103_3228

94. glutathione synthetase (GTHS), EC 6.3.2.3
   ATP + gamma-L-Glutamyl-L-cysteine + Glycine => ADP + Reduced glutathione + H+ + Phosphate  (cytosol)
   Genes: ECO103_3527

95. formaldehyde glutathione ligase (spontaneous) (FALGTHLs), EC 4.4.1.22
   Formaldehyde + Reduced glutathione <=> hydroxymethylglutathione  (cytosol)
   Genes: none (spontaneous)

96. formaldehyde dehydrogenase (FALDH2), EC 1.1.1, 1.1.1.284
   hydroxymethylglutathione + NAD+ <=> S-Formylglutathione + H+ + NADH  (cytosol)
   Genes: ECO103_0338

97. S-Formylglutathione hydralase (SFGTHi), EC 3.1.2.12
   S-Formylglutathione + H2O => Formate + Reduced glutathione + H+  (cytosol)
   Genes: ECO103_2629 or ECO103_0337

98. glutathione oxidoreductase (GTHOr), EC 1.8.1.7
   Oxidized glutathione + H+ + NADPH <=> 2 Reduced glutathione + NADP+  (cytosol)
   Genes: ECO103_4226

99. Glutamyl-tRNA synthetase (GLUTRS), EC 6.1.1, 6.1.1.17, 6.1.1.24
   ATP + L-Glutamate + tRNA (Glu) => AMP + L-Glutamyl-tRNA(Glu) + Diphosphate  (cytosol)
   Genes: ECO103_2922

100. glutamyl-tRNA reductase (GLUTRR), EC 1.2.1.70
   L-Glutamyl-tRNA(Glu) + H+ + NADPH => L-Glutamate 1-semialdehyde + NADP+ + tRNA (Glu)  (cytosol)
   Genes: ECO103_1312

101. glutamate-1-semialdehyde aminotransferase (G1SAT), EC 5.4.3.8
   L-Glutamate 1-semialdehyde <=> 5-Amino-4-oxopentanoate  (cytosol)
   Genes: ECO103_0154

102. porphobilinogen synthase (PPBNGS), EC 4.2.1.24
   2 5-Amino-4-oxopentanoate => 2 H2O + H+ + Porphobilinogen  (cytosol)
   Genes: ECO103_0348

103. hydroxymethylbilane synthase (HMBS), EC 2.5.1.61, 4.3.1.8
   H2O + 4 Porphobilinogen => Hydroxymethylbilane + 4 Ammonium  (cytosol)
   Genes: ECO103_4362

104. uroporphyrinogen-III synthase (UPP3S), EC 4.2.1.75
   Hydroxymethylbilane => H2O + Uroporphyrinogen III  (cytosol)
   Genes: ECO103_4363

105. uroporphyrinogen methyltransferase (UPP3MT), EC 2.1.1.107
   2 S-Adenosyl-L-methionine + Uroporphyrinogen III => 2 S-Adenosyl-L-homocysteine + dihydrosirohydrochlorin + H+  (cytosol)
   Genes: ECO103_4364 or ECO103_4087

106. sirohydrochlorin dehydrogenase (NAD) (SHCHD2), EC 1.3.1.76
   dihydrosirohydrochlorin + NAD+ => H+ + NADH + sirohydrochlorin  (cytosol)
   Genes: ECO103_4087

107. Sirohydrochlorin cobaltochelatase (DSCLCOCH), EC 4.99.1.3
   Co2+ + dihydrosirohydrochlorin => Cobalt-precorrin-2 + 2 H+  (cytosol)
   Genes: ECO103_4087

108. uroporphyrinogen decarboxylase (uroporphyrinogen III) (UPPDC1), EC 4.1.1.37
   4 H+ + Uroporphyrinogen III => 4 CO2 + Coproporphyrinogen III  (cytosol)
   Genes: ECO103_4746